One subsystem of Path2Models BMID000000140373, a genome-scale metabolic model of Thermoplasma acidophilum (strain ATCC 25905 / DSM 1728 / JCM 9062 / NBRC 15155 / AMRC-C165): 21 reactions and 32 genes.
The model assigns no subsystems; reactions are grouped by the KEGG pathway of their KEGG reaction, so a group may be only a fragment of its pathway. Arrows are two-way because the pipeline did not curate directions.

1. D-fructose-1,6-bisphosphate D-glyceraldehyde-3-phosphate-lyase (glycerone-phosphate-forming), EC 4.1.2.13
   D-fructofuranose 1,6-bisphosphate(4-) <-> D-glyceraldehyde 3-phosphate + glycerone phosphate  (intracellular)
   Genes: Ta1428

2. 2-Phospho-D-glycerate 2,3-phosphomutase, EC 5.4.2.1, 5.4.2.4
   3-phospho-D-glycerate <-> 2-phospho-D-glycerate  (intracellular)
   Genes: Ta0413 or Ta0625m or Ta0823 or Ta1347

3. 2-phospho-D-glycerate hydro-lyase (phosphoenolpyruvate-forming), EC 4.2.1.11
   H2O + phosphoenolpyruvate <-> 2-phospho-D-glycerate  (intracellular)
   Genes: Ta0882

4. ATP:(R)-glycerate 2-phosphotransferase, EC 2.7.1.165, 2.7.1.31
   H(+) + 2-phospho-D-glycerate + ADP <-> D-glycerate + ATP  (intracellular)
   Genes: Ta0453m

5. D-Glycerate:NAD+ 2-oxidoreductase, EC 1.1.1.26, 1.1.1.29, 1.1.1.79, 1.1.1.81
   H(+) + NADH(2-) + 3-hydroxypyruvate <-> D-glycerate + NAD(+)  (intracellular)
   Genes: Ta0858

6. (S)-malate:NAD+ oxidoreductase, EC 1.1.1.299, 1.1.1.37, 1.1.1.38
   H(+) + NADH(2-) + oxaloacetate <-> NAD(+) + (S)-malate  (intracellular)
   Genes: Ta0952

7. Formate:NAD+ oxidoreductase, EC 1.2.1.2
   formate + NAD(+) <-> NADH(2-) + CO(2)  (intracellular)
   Genes: Ta0045m or Ta0425

8. pyruvate:ferredoxin 2-oxidoreductase (CoA-acetylating), EC 1.2.7.-, 1.2.7.1
   H(+) + CO(2) + reduced ferredoxin + acetyl-CoA(4-) <-> CoA + oxidized ferredoxin + pyruvate  (intracellular)
   Genes: Ta0626m or Ta0627 or Ta0628m or Ta0629 or Ta0208 or Ta1435 or Ta1436 or Ta1437 or Ta1438

9. ATP:pyruvate,water phosphotransferase, EC 2.7.9.2
   H2O + pyruvate + ATP <-> 2 H(+) + AMP + phosphoenolpyruvate + phosphate  (intracellular)
   Genes: Ta0896

10. phosphate:oxaloacetate carboxy-lyase (adding phosphate;phosphoenolpyruvate-forming), EC 4.1.1.31
   H(+) + oxaloacetate + phosphate <-> CO(2) + H2O + phosphoenolpyruvate  (intracellular)
   Genes: Ta0123

11. Formylmethanofuran:(acceptor) oxidoreductase, EC 1.2.99.5
   4 H(+) + methanofuranate(4-) + CO(2) + AH2 <-> N-formylmethanofuran(5-) + H2O + an oxidized electron acceptor  (intracellular)
   Genes: Ta1109

12. R08060, EC 1.2.99.5
   N-formylmethanofuran(5-) + H2O <-> methanofuranate(4-) + formate  (intracellular)
   Genes: Ta1109

13. formate:NADP+ oxidoreductase, EC 1.2.1.2, 1.2.1.43
   formate + NADP(+) <-> CO(2) + NADPH  (intracellular)
   Genes: Ta0045m or Ta0425

14. D-Fructose-1,6-bisphosphate 1-phosphohydrolase, EC 3.1.3.11
   H2O + D-fructofuranose 1,6-bisphosphate(4-) <-> beta-D-fructofuranose 6-phosphate(2-) + phosphate  (intracellular)
   Genes: Ta1428

15. ATP:D-fructose-6-phosphate 1-phosphotransferase, EC 2.7.1.11
   H(+) + D-fructofuranose 1,6-bisphosphate(4-) + ADP <-> ATP + beta-D-fructofuranose 6-phosphate(2-)  (intracellular)
   Genes: Ta1428

16. Acetate:CoA ligase (AMP-forming), EC 6.2.1.1
   diphosphate(3-) + AMP + acetyl-CoA(4-) <-> CoA + acetate + ATP  (intracellular)
   Genes: Ta0229 or Ta0421 or Ta0769 or Ta1508m

17. O-phospho-L-serine phosphohydrolase, EC 3.1.3.2, 3.1.3.26, 3.1.3.3, 3.1.3.8
   H2O + O-phospho-L-serine <-> L-serine + phosphate  (intracellular)
   Genes: Ta0936

18. 5,10-Methylenetetrahydrofolate:glycine hydroxymethyltransferase, EC 2.1.2.1
   (6R)-5,10-methylenetetrahydrofolate + H2O + glycine <-> L-serine + (6S)-5,6,7,8-tetrahydrofolate  (intracellular)
   Genes: Ta0811 or Ta1509 or Ta0010m

19. 5,10-methylenetetrahydromethanopterin:glycine hydroxymethyltransferase, EC 2.1.2.-, 2.1.2.1
   H2O + glycine + 5,10-methylenetetrahydromethanopterin(3-) <-> L-serine + 5,6,7,8-tetrahydromethanopterin(3-)  (intracellular)
   Genes: Ta0811 or Ta1509

20. L-Serine:glyoxylate aminotransferase, EC 2.6.1.45
   L-serine + glyoxylate <-> glycine + 3-hydroxypyruvate  (intracellular)
   Genes: Ta0811 or Ta1509

21. (R)-2-phospho-3-sulfolactate phosphohydrolase, EC 3.1.3.71
   (2R)-2-O-phosphonato-3-sulfonatolactate(4-) + H2O <-> (R)-3-sulfolactate + phosphate  (intracellular)
   Genes: Ta1432

Subsystem: Methane metabolism